One subsystem of GCA_000012845.1 (dienerlab/2026_strain_course), a genome-scale metabolic model of an organism or community that the file does not name: 12 reactions and 1 gene.

- ATP + 2'-Deoxy-5-hydroxymethylcytidine-5'-diphosphate <-> ADP + 2'-Deoxy-5-hydroxymethylcytidine-5'-triphosphate in the cytosol. ATP:2'-deoxy-5-hydroxymethylcytidine-5'-diphosphate phosphotransferase (EC 2.7.4.6), encoded by CP000140_1_1603.
- ATP + UDP <-> ADP + UTP in the cytosol. ATP:UDP phosphotransferase (EC 2.7.4.6), encoded by CP000140_1_1603.
- ATP + GDP <-> ADP + GTP in the cytosol. ATP:GDP phosphotransferase (EC 2.7.4.6), encoded by CP000140_1_1603.
- ATP + NDP <-> ADP + NTP in the cytosol. ATP:nucleoside-diphosphate phosphotransferase (EC 2.7.4.6), encoded by CP000140_1_1603.
- ATP + CDP <-> ADP + CTP in the cytosol. ATP:CDP phosphotransferase (EC 2.7.4.6), encoded by CP000140_1_1603.
- ATP + IDP <-> ADP + ITP in the cytosol. ATP:IDP phosphotransferase (EC 2.7.4.6), encoded by CP000140_1_1603.
- ATP + dADP <-> ADP + dATP in the cytosol. ATP:dADP phosphotransferase (EC 2.7.4.6), encoded by CP000140_1_1603.
- ATP + dGDP <-> ADP + dGTP in the cytosol. ATP:dGDP phosphotransferase (EC 2.7.4.6), encoded by CP000140_1_1603.
- ATP + dTDP <-> ADP + TTP in the cytosol. ATP:dTDP phosphotransferase (EC 2.7.4.6), encoded by CP000140_1_1603.
- ATP + dCDP <-> ADP + dCTP in the cytosol. ATP:dCDP phosphotransferase (EC 2.7.4.6), encoded by CP000140_1_1603.
- ATP + dUDP <-> ADP + dUTP in the cytosol. ATP:dUDP phosphotransferase (EC 2.7.4.6), encoded by CP000140_1_1603.
- ATP + dIDP <-> ADP + dITP in the cytosol. ATP:dIDP phosphotransferase (EC 2.7.4.6), encoded by CP000140_1_1603.

Subsystem: guanosine deoxyribonucleotides de novo biosynthesis I